TCA cycle VIII (Chlamydia) in an organism or community that the file does not name
Subsystem of bsubtilis (hollowjellyfish0405/GEM-Analysis-gapseq-AlphaGEM-Zebrafish), a genome-scale metabolic model of an organism or community that the file does not name. It holds 17 reactions and 12 genes.

- NAD + L-Malate <-> H+ + NADH + Oxaloacetate in the cytosol. (S)-malate:NAD+ oxidoreductase (EC 1.1.1.37), encoded by sp_P49814_P49814.
- 2-Oxoglutarate + L-Aspartate <-> L-Glutamate + Oxaloacetate in the cytosol. L-Aspartate:2-oxoglutarate aminotransferase (EC 2.6.1.1), encoded by sp_P16524_P16524 or sp_P53001_P53001 or sp_Q795M6_Q795M6.
- 2-Oxoglutarate + L-Phenylalanine <-> L-Glutamate + Phenylpyruvate in the cytosol. L-Phenylalanine:2-oxoglutarate aminotransferase (EC 2.6.1.57), encoded by sp_O31665_O31665 or sp_P16524_P16524 or sp_P39643_P39643 or sp_P53001_P53001 or sp_Q795M6_Q795M6.
- 2-Oxoglutarate + L-Tyrosine <-> L-Glutamate + p-hydroxyphenylpyruvate in the cytosol. L-Tyrosine:2-oxoglutarate aminotransferase (EC 2.6.1.57), encoded by sp_O31665_O31665 or sp_P16524_P16524 or sp_P39643_P39643 or sp_P53001_P53001 or sp_Q795M6_Q795M6.
- 2-Oxoglutarate + L-Cysteine <-> L-Glutamate + Mercaptopyruvate in the cytosol. L-Cysteine:2-oxoglutarate aminotransferase (EC 2.6.1.1), encoded by sp_P16524_P16524 or sp_P53001_P53001 or sp_Q795M6_Q795M6.
- 2-Oxoglutarate + L-Cysteate <-> L-Glutamate + 3-Sulfopyruvate in the cytosol. L-Cysteate:2-oxoglutarate aminotransferase (EC 2.6.1.1), encoded by sp_P16524_P16524 or sp_P53001_P53001 or sp_Q795M6_Q795M6.
- 2-Oxoglutarate + 3-Sulfinoalanine <-> L-Glutamate + 3-Sulfinopyruvate in the cytosol. 3-Sulfino-L-alanine:2-oxoglutarate aminotransferase (EC 2.6.1.1), encoded by sp_P16524_P16524 or sp_P53001_P53001 or sp_Q795M6_Q795M6.
- 2-Oxoglutarate + (2S,4R)-2-amino-4-hydroxypentanedioate <-> L-Glutamate + (2R)-2-hydroxy-4-oxopentanedioate in the cytosol. L-erythro-4-Hydroxyglutamate:2-oxoglutarate aminotransferase (EC 2.6.1.1), encoded by sp_P16524_P16524 or sp_P53001_P53001 or sp_Q795M6_Q795M6.
- L-Malate <-> H2O + Fumarate in the cytosol. (S)-malate hydro-lyase (fumarate-forming) (EC 4.2.1.2), encoded by sp_P07343_P07343 or sp_P26899_P26899.
- Fumarate + Menaquinol 8 -> Succinate + Menaquinone 8 in the cytosol. fumarate reductase (EC 1.3.5.1), no gene assigned.
- ATP + CoA + Succinate <-> Phosphate + ADP + Succinyl-CoA in the cytosol. Succinate:CoA ligase (ADP-forming) (EC 6.2.1.5), encoded by sp_P80865_P80865 and sp_P80886_P80886.
- Succinate + Ubiquinone-8 -> Fumarate + Ubiquinol-8 in the cytosol. fumarate reductase complex (i.e. FRD, involved in anaerobic respiration, repressed in aerobic respiration) (EC 1.3.5.1), encoded by sp_P08065_P08065 or sp_P08066_P08066.
- Fumarate + 2-Demethylmenaquinol 8 -> Succinate + 2-Demethylmenaquinone 8 in the cytosol. fumarate reductase (EC 1.3.5.1), no gene assigned.
- Succinate + Ubiquinone-6 -> Fumarate + Ubiquinol-6 in the cytosol. Succinic dehydrogenase (EC 1.3.5.1), encoded by sp_P08065_P08065 or sp_P08066_P08066.
- Fumarate [cytosol] + mql7 [extracellular space] <-> Succinate [cytosol] + Menaquinone 7 [extracellular space]. succinate dehydrogenase (menaquinol 7:0 proton) (EC 1.3.5.1), no gene assigned.
- Fumarate [cytosol] + methymenaquinol 7 [extracellular space] -> Succinate [cytosol] + methylmenaquinone 7 [extracellular space]. succinate dehydrogenase (methylmenaquinol 7: 0proton) (EC 1.3.5.1), no gene assigned.
- H+ + ATP + CoA + Itaconate <-> Phosphate + ADP + Itaconyl-CoA in the cytosol. Itaconate:CoA ligase (ADP-forming) (EC 6.2.1.5), encoded by sp_P80865_P80865 and sp_P80886_P80886.